Path2Models BMID000000140917: Styrene degradation
Organism: Thermococcus onnurineus (strain NA1)
1 reaction and 1 gene.
The model assigns no subsystems; reactions are grouped by the KEGG pathway of their KEGG reaction, so a group may be only a fragment of its pathway. Arrows are two-way because the pipeline did not curate directions.

1. R05551, EC 3.5.1.4, 3.5.1.49
   H2O + acrylamide <-> acrylate + NH4(+)  (intracellular)
   Genes: MetaCyc_GC7X_1357_MONOMER